Cardiolipin Biosynthesis CL(12:0/15:1(11Z)/18:1(9Z)/25:1(9Z)) (SMP0006219, PW007017)

Organism: Saccharomyces cerevisiae
Category: Metabolite Pathway / Metabolic

Summary
The biosynthesis of cardiolipin (CL) begins in the endoplasmic reticulum. Glycerone phosphate interacts with an NADPH resulting in the release of NADP and glycerol 3-phosphate. Glycerol 3-phosphate reacts with glycerol-3-phosphate O-acyltransferase resulting in the release of 1-acyl-sn-glycerol 3-phosphate (lysophosphatidic acid or LysoPA). The resulting compound reacts with an acyl-CoA via lysophosphatidate acyltransferase, resulting in the release of a phosphatidic acid (PA or 1,2-diacyl-sn-glycerol 3-phosphate). Phosphatidic acid is transported to the mitochondrial outer membrane. Once in, it gets transported into the mitochondrial inner membrane. The phosphatidic acid reacts with cytidine triphosphate through a phosphatidate cytidyltransferase resulting in the release of a CDP-diacylglycerol (CDP-DG). The resulting compound reacts with a glycerol 3-phosphate through a CDP-diacylglycerol-glycerol-3-phosphate 3-phosphatidyltransferase resulting in the release of cytidine monophosphate and phosphatidylglycerophosphate (PGP). PGP reacts with phosphatidylglycerophosphatase GEP4 resulting in the release of phosphatidylglycerol (PG). PG reacts with a CDP-DG through a cardiolipin synthase resulting in the release of CL and cytidine monophosphate. Cardiolipin remodelling begins with the removal of an acyl chain to form 1-monolysocardiolipin (1-MLCL) via the lipase Cld1p. This is followed by the enzyme Taz1p transferring an acyl chain from a phospholipid (e.g. phosphatidylcholine) to reform cardiolipin.

Steps
1. Hydrogen Ion + Glycerone phosphate + NADPH => NADP + Glycerol 3-phosphate
2. (2E)-Hexadecenoyl-CoA + Glycerol 3-phosphate => Coenzyme A + 1-palmitoylglycerol 3-phosphate; catalyst: Glycerol-3-phosphate O-acyltransferase (GPT2, SCT1)
3. Palmityl-CoA + 1-palmitoylglycerol 3-phosphate => Coenzyme A + PA(12:0/15:1(11Z)); catalyst: oleoyl-CoA: lysophosphatidate acyltransferase (LOA1, ALE1, TGL4, SLC1, TGL5)
4. Transport: PA(12:0/15:1(11Z)) [Mitochondrial Outer Membrane] => PA(12:0/15:1(11Z)) [Inner Membrane]; transporter: Ups1/Mdm35p heterodimer (UPS1, MDM35)
5. Transport: PA(12:0/15:1(11Z)) [Endoplasmic Reticulum] => PA(12:0/15:1(11Z)) [Mitochondrial Outer Membrane]; transporter: ERMES COMPLEX (MMM1, MDM12, MDM10, MDM34)
6. Cytidine triphosphate + Hydrogen Ion + PA(12:0/15:1(11Z)) => CDP-DG(12:0/15:1(11Z)) + Pyrophosphate; catalyst: Phosphatidate cytidylyltransferase (CDS1, TAM41); EC 2.7.7.41
7. CDP-DG(12:0/15:1(11Z)) + Glycerol 3-phosphate => Cytidine monophosphate + PGP(16:0/16:0) + Hydrogen Ion; catalyst: CDP-diacylglycerol--glycerol-3-phosphate 3-phosphatidyltransferase (PGS1); EC 2.7.8.5
8. Water + PGP(16:0/16:0) => PG(16:0/16:0) + Phosphate; catalyst: Phosphatidylglycerophosphatase GEP4, mitochondrial (GEP4); EC 3.1.3.27
9. CDP-DG(18:1(9Z)/25:1(9Z)) + PG(16:0/16:0) => Cytidine monophosphate + CL(12:0/15:1(11Z)/18:1(9Z)/25:1(9Z)) + Hydrogen Ion; catalyst: Cardiolipin synthase (CMP-forming) (CRD1); EC 2.7.8.41
10. CL(12:0/15:1(11Z)/18:1(9Z)/25:1(9Z)) => CL(12:0/15:1(11Z)/18:1(9Z)/25:1(9Z)) (the change is not specified)
11. CL(12:0/15:1(11Z)/18:1(9Z)/25:1(9Z)) => 1-MLCL(0:0/16:0/16:0/16:0); catalyst: lipase Cldp1 (CENPK1137D_3078)
12. 1-MLCL(0:0/16:0/16:0/16:0) => 2-MLCL(16:0/16:0/16:0/0:0)
13. 2-MLCL(16:0/16:0/16:0/0:0) => 2-MLCL(16:0/16:0/16:0/0:0) (the change is not specified)
14. 2-MLCL(16:0/16:0/16:0/0:0) => CL(12:0/15:1(11Z)/18:1(9Z)/25:1(9Z)); catalyst: transacylase Taz1p (CENPK1137D_1833)

Proteins
Glycerol-3-phosphate O-acyltransferase 2 (GPT2, P36148); Glycerol-3-phosphate O-acyltransferase 1 (SCT1, P32784); acyl-CoA:lyso-phospholipid acyltransferase (ALE1, Q08548); Probable 1-acyl-sn-glycerol-3-phosphate acyltransferase (SLC1, P33333); Lipase 4 (TGL4, P36165); Lysophosphatidic acid:oleoyl-CoA acyltransferase 1 (LOA1, Q06508); Lipase 5 (TGL5, Q12043); CDP-diacylglycerol--glycerol-3-phosphate 3-phosphatidyltransferase (PGS1, P25578); Phosphatidate cytidylyltransferase, mitochondrial (TAM41, P53230); Phosphatidylglycerophosphatase GEP4, mitochondrial (GEP4, P38812); Protein UPS1, mitochondrial (UPS1, Q05776); Mitochondrial distribution and morphology protein 34 (MDM34, P53083); Phosphatidate cytidylyltransferase (CDS1, P38221); Mitochondrial distribution and morphology protein 35 (MDM35, O60200); Maintenance of mitochondrial morphology protein 1 (MMM1, P41800); Mitochondrial distribution and morphology protein 10 (MDM10, P18409); Mitochondrial distribution and morphology protein 12 (MDM12, Q92328); Cardiolipin synthase (CMP-forming) (CRD1, Q07560); lipase Cldp1 (CENPK1137D_3078, N1P9W4); transacylase Taz1p (CENPK1137D_1833, N1NWI7)

Metabolites
(2E)-Hexadecenoyl-CoA; 1-MLCL(0:0/16:0/16:0/16:0); 1-palmitoylglycerol 3-phosphate; 2-MLCL(16:0/16:0/16:0/0:0); CDP-DG(12:0/15:1(11Z)); CDP-DG(18:1(9Z)/25:1(9Z)); CL(12:0/15:1(11Z)/18:1(9Z)/25:1(9Z)); Coenzyme A; Cytidine monophosphate; Cytidine triphosphate; Glycerol 3-phosphate; Glycerone phosphate; Hydrogen Ion; NADP; NADPH; PA(12:0/15:1(11Z)); PG(16:0/16:0); PGP(16:0/16:0); Palmityl-CoA; Phosphate; Pyrophosphate; Water

References
PMID 8196651, PMID 7961476, PMID 15210723, PMID 7476212, PMID 8789261, PMID 9169874, PMID 11544256, PMID 8196765, PMID 24374639, PMID 7608137, PMID 1332308, PMID 8972579, PMID 8203164